1196190.3 (emmamglass/PATHGENN): Drug metabolism - cytochrome P450
Organism: Listeria monocytogenes serotype 1/2a str. 10-1047
4 reactions and 3 genes.
The model file names no subsystems; reactions are grouped by the subsystem or pathway that their identifiers have in BiGG, VMH, KEGG or MetaCyc, so a group may be only a fragment of its pathway.
The model names genes by KEGG entries, such as reh:H16_B1699. These are probably homologs, not this organism's own genes.

1. 2-phenyl-1,3-propanediol monocarbamate:NAD+ oxidoreductase, EC 1.1.1.1
   2-Phenyl-1,3-propanediol monocarbamate + NAD <=> 3-Carbamoyl-2-phenylpropionaldehyde + NADH + H+  (cytosol)
   Genes: reh:H16_B1699 or btw:BF38_4662

2. 4-hydroxy-5-phenyltetrahydro-1,3-oxazin-2-one:NAD+ oxidoreductase, EC 1.1.1.1
   4-Hydroxy-5-phenyltetrahydro-1,3-oxazin-2-one + NAD => 5-Phenyl-1,3-oxazinane-2,4-dione + NADH + H+  (cytosol)
   Genes: reh:H16_B1699 or btw:BF38_4662

3. alcophosphamide:NAD+ oxidoreductase, EC 1.1.1.1
   Aldophosphamide + NADH + H+ <=> Alcophosphamide + NAD  (cytosol)
   Genes: reh:H16_B1699 or btw:BF38_4662

4. 4-Glutathionyl Cyclophosphamide Hydrolase, EC 2.5.1.18
   GSH + Aldophosphamide <=> 4-Glutathionyl cyclophosphamide + H2O  (cytosol)
   Genes: sar:SAR0971

Genes: reh:H16_B1699, btw:BF38_4662, sar:SAR0971